# Novobiocin biosynthesis - Vibrio sp. HB236076
KEGG pathway vih00401
Organism: Vibrio sp. HB236076 (Prokaryotes > Bacteria > other Gammaproteobacteria > Vibrio)
Derived from the reference map by orthology, which does not show that the pathway is active here.
Only part of this genome's gene assignments is listed here.
Class: Metabolism > Biosynthesis of other secondary metabolites

[Reactions]
- L-Tyrosine <=> 3-(4-Hydroxyphenyl)pyruvate. L-Tyrosine + 2-Oxoglutarate <=> 3-(4-Hydroxyphenyl)pyruvate + L-Glutamate (R00734, EC 2.6.1.9). Catalysed by histidinol-phosphate aminotransferase: hisC (AB0763_08125), hisC (AB0763_13315).
- Prephenate => 3-(4-Hydroxyphenyl)pyruvate. Prephenate + NAD+ <=> 3-(4-Hydroxyphenyl)pyruvate + CO2 + NADH + H+ (R01728, EC 1.3.1.12). Catalysed by chorismate mutase / prephenate dehydrogenase: tyrA (AB0763_03850).
